One subsystem of SRR9206143.asm1 (Gibbons-Lab/2021_microbiome_course_data), a genome-scale metabolic model of an organism or community that the file does not name: 3 reactions and 3 genes.
The model file names no subsystems; reactions are grouped by the subsystem or pathway that their identifiers have in BiGG, VMH, KEGG or MetaCyc, so a group may be only a fragment of its pathway.

- 5,6-Dihydrothymine + H2O -> 3-Ureidoisobutyrate + H+ in the cytosol. Dihydropyrimidinase (dihydrothymine) (EC 3.5.2.2), encoded by k141_36_4. Rhea 37335, 37336; MetaNetX MNXR97433.
- 5,6-dihydrouracil + NADP+ <-> H+ + NADPH + Uracil in the cytosol. Dihydrouracil dehydrogenase (NADP) (EC 1.3.1.2), encoded by k141_10_28 or (k141_10_28 and k141_46_84). Rhea 18093, 18094; KEGG R00978; MetaNetX MNXR97814.
- 5,6-Dihydrothymine + NADP+ <-> H+ + NADPH + Thymine in the cytosol. Dihydrothymin dehydrogenase (NADP) (EC 1.3.1.2), encoded by k141_10_28 or (k141_10_28 and k141_46_84). MetaNetX MNXR97815.

Genes: k141_36_4, k141_10_28, k141_46_84

Subsystem: Pyrimidine catabolism